Phenylalanine, tyrosine and tryptophan biosynthesis in Saccharomyces cerevisiae S288C
Subsystem of The Consensus Genome-Scale Metabolic Model of Yeast (hongzhonglu/digital_cell_course), a genome-scale metabolic model of Saccharomyces cerevisiae S288C. It holds 18 reactions and 13 genes.

1. 2-deoxy-D-arabino-heptulosonate 7-phosphate synthetase (r_0020), EC 2.5.1.54
   D-erythrose 4-phosphate + H2O + phosphoenolpyruvate → 7-phospho-2-dehydro-3-deoxy-D-arabino-heptonic acid + phosphate  (mitochondrion)
   Genes: ARO3 [YDR035W] or ARO4 [YBR249C]

2. 3-deoxy-D-arabino-heptulosonate 7-phosphate synthetase (r_0042), EC 2.5.1.54
   D-erythrose 4-phosphate + H2O + phosphoenolpyruvate → 7-phospho-2-dehydro-3-deoxy-D-arabino-heptonic acid + phosphate  (cytoplasm)
   Genes: ARO4 [YBR249C] or ARO3 [YDR035W]
   Evidence: PMID 2880280

3. 3-dehydroquinate synthase (r_0040), EC 1.1.1.25, 2.5.1.19, 2.7.1.71, 4.2.1.10, 4.2.3.4
   7-phospho-2-dehydro-3-deoxy-D-arabino-heptonic acid → 3-dehydroquinate + phosphate  (cytoplasm)
   Genes: ARO1 [YDR127W]
   Evidence: PMID 6355828

4. 3-dehydroquinate dehydratase (r_0039), EC 1.1.1.25, 2.5.1.19, 2.7.1.71, 4.2.1.10, 4.2.3.4
   3-dehydroquinate → 3-dehydroshikimate + H2O  (cytoplasm)
   Genes: ARO1 [YDR127W]

5. shikimate dehydrogenase (r_0996), EC 1.1.1.25, 2.5.1.19, 2.7.1.71, 4.2.1.10, 4.2.3.4
   3-dehydroshikimate + H+ + NADPH → NADP(+) + shikimate  (cytoplasm)
   Genes: ARO1 [YDR127W]
   Evidence: PMID 6355828

6. prephenate dehydrogenase (NADP) (r_0939), EC 1.3.1.13
   NADP(+) + prephenate → 3-(4-hydroxyphenyl)pyruvate + carbon dioxide + NADPH  (cytoplasm)
   Genes: TYR1 [YBR166C]
   Evidence: PMID 2697638

7. shikimate kinase (r_0997), EC 1.1.1.25, 2.5.1.19, 2.7.1.71, 4.2.1.10, 4.2.3.4
   ATP + shikimate → 3-phosphoshikimic acid + ADP + H+  (cytoplasm)
   Genes: ARO1 [YDR127W]
   Evidence: PMID 6355828

8. 3-phosphoshikimate 1-carboxyvinyltransferase (r_0065), EC 1.1.1.25, 2.5.1.19, 2.7.1.71, 4.2.1.10, 4.2.3.4
   3-phosphoshikimic acid + phosphoenolpyruvate → 5-O-(1-carboxyvinyl)-3-phosphoshikimic acid + phosphate  (cytoplasm)
   Genes: ARO1 [YDR127W]
   Evidence: PMID 6355828

9. chorismate synthase (r_0279), EC 4.2.3.5
   5-O-(1-carboxyvinyl)-3-phosphoshikimic acid → chorismate + phosphate  (cytoplasm)
   Genes: ARO2 [YGL148W]
   Evidence: PMID 8971708

10. anthranilate synthase (r_0203), EC 4.1.3.27
   chorismate + L-glutamine → anthranilate + H+ + L-glutamate + pyruvate  (cytoplasm)
   Genes: TRP2 [YER090W] and TRP3 [YKL211C]
   Evidence: PMID 8001582

11. anthranilate phosphoribosyltransferase (r_0202), EC 2.4.2.18
   anthranilate + PRPP → diphosphate + N-(5-phospho-beta-D-ribosyl)anthranilate  (cytoplasm)
   Genes: TRP4 [YDR354W]

12. phosphoribosylanthranilate isomerase (r_0913), EC 5.3.1.24
   N-(5-phospho-beta-D-ribosyl)anthranilate → 1-(2-carboxyphenylamino)-1-deoxy-D-ribulose 5-phosphate  (cytoplasm)
   Genes: TRP1 [YDR007W]
   Evidence: PMID 348687

13. indole-3-glycerol-phosphate synthase (r_0566), EC 4.1.1.48, 4.1.3.27
   1-(2-carboxyphenylamino)-1-deoxy-D-ribulose 5-phosphate + H+ → 1-C-(indol-3-yl)glycerol 3-phosphate + carbon dioxide + H2O  (cytoplasm)
   Genes: TRP3 [YKL211C]
   Evidence: PMID 6323449

14. tryptophan synthase (indoleglycerol phosphate) (r_1055), EC 4.2.1.20
   1-C-(indol-3-yl)glycerol 3-phosphate + L-serine → glyceraldehyde 3-phosphate + H2O + L-tryptophan  (cytoplasm)
   Genes: TRP5 [YGL026C]
   Evidence: PMID 6342605

15. tryptophan transaminase (r_1056), EC 2.6.1.39, 2.6.1.57
   2-oxoglutarate + L-tryptophan → indole-3-pyruvate + L-glutamate  (cytoplasm)
   Genes: ARO8 [YGL202W]
   Evidence: PMID 9491082, 9491083

16. phenylalanine transaminase (r_0851), EC 2.6.1.39, 2.6.1.57
   2-oxoglutarate + L-phenylalanine ⇌ keto-phenylpyruvate + L-glutamate  (cytoplasm)
   Genes: ARO8 [YGL202W]
   Evidence: PMID 9491082, 9491083
   Note: MetaNetX ID curated (PR #220)

17. chorismate mutase (r_0278), EC 5.4.99.5
   chorismate → prephenate  (cytoplasm)
   Genes: ARO7 [YPR060C]
   Evidence: PMID 3027508

18. prephenate dehydratase (r_0938), EC 4.2.1.51
   H+ + prephenate → carbon dioxide + H2O + keto-phenylpyruvate  (cytoplasm)
   Genes: PHA2 [YNL316C]
   Evidence: PMID 7502583
   Note: MetaNetX ID curated (PR #220)

Genes: ARO3, ARO4, ARO1, TRP4, TRP2, TRP3, ARO7, ARO2, ARO8, TRP1, PHA2, TYR1, TRP5